# Ascorbate and aldarate metabolism - Vibrio sp. STUT-A16
KEGG pathway vis00053
Organism: Vibrio sp. STUT-A16 (Prokaryotes > Bacteria > other Gammaproteobacteria > Vibrio)
The steps and any description are KEGG's general ones. This genome's genes are matched to them by orthology.
Only part of this genome's gene assignments is listed here.
Class: Metabolism > Carbohydrate metabolism

[Reactions]
* Ascorbate => L-Ascorbate 6-phosphate. Protein N(pi)-phospho-L-histidine + Ascorbate <=> Protein histidine + L-Ascorbate 6-phosphate (R07671, EC 2.7.1.194). Catalysed by ascorbate PTS system EIIC component: ulaA (VspSTUT16_41510).
* UDP-glucuronate <=> UDP-D-galacturonate (R01385, EC 5.1.3.6). Catalysed by UDP-glucuronate 4-epimerase: wcvA (VspSTUT16_28420).

[Modules complete in this genome]
* UDP-GlcA/GalA biosynthesis, UDP-Glc => UDP-GlcA => UDP-GalA (M00999)
